Pentose phosphate pathway in an organism or community that the file does not name
Subsystem of 1496.5999.PATRIC.KEGGprot.bhi (csbl/cdifficile_diet_interactions), a genome-scale metabolic model of an organism or community that the file does not name. It holds 16 reactions and 32 genes.
The model file names no subsystems; reactions are grouped by the subsystem or pathway that their identifiers have in BiGG, VMH, KEGG or MetaCyc, so a group may be only a fragment of its pathway.
The model names genes by KEGG entries, such as cdf:CD630_36260. These are probably homologs, not this organism's own genes.

1. 2-Dehydro-3-Deoxy-D-Gluconate-6-Phosphate D-Glyceraldehyde-3-Phosphate-Lyase (rxn03884_c), EC 4.1.2.-, 4.1.2.14
   2-Keto-3-deoxy-6-phosphogluconate ⇌ Glyceraldehyde3-phosphate + Pyruvate  (cytosol)
   Genes: cdf:CD630_36260 or str:Sterm_0677

2. Transketolase (rxn34273_c), EC 2.2.1.1
   D-Xylulose5-phosphate + alpha-D-Ribose 5-phosphate ⇌ Sedoheptulose7-phosphate + Glyceraldehyde3-phosphate  (cytosol)
   Genes: rfa:A3L23_04943 or cdf:CD630_34590 or cdf:CD630_23210 or cdf:CD630_23220 or cdf:CD630_34600 or apv:Apar_0129

3. D-Fructose 6-phosphate:D-glyceraldehyde-3-phosphate glycolaldehyde transferase (rxn27536_c), EC 2.2.1.1
   D-Xylulose5-phosphate + D-Erythrose4-phosphate ⇌ Glyceraldehyde3-phosphate + 6-O-phosphonato-beta-D-fructofuranose  (cytosol)
   Genes: rfa:A3L23_04943 or cdf:CD630_34590 or cdf:CD630_23210 or cdf:CD630_23220 or cdf:CD630_34600 or apv:Apar_0129

4. 2-Deoxy-D-Ribose-5-Phosphate Acetaldehyde-Lyase (D-Glyceraldehyde-3-Phosphate-Forming) (rxn00784_c), EC 4.1.2.4
   deoxyribose-5-phosphate ⇌ Acetaldehyde + Glyceraldehyde3-phosphate  (cytosol)
   Genes: cdf:CD630_15020

5. Transaldolase (rxn33318_c), EC 2.2.1.2
   Glyceraldehyde3-phosphate + Sedoheptulose7-phosphate ⇌ D-fructose-6-phosphate + D-Erythrose4-phosphate  (cytosol)
   Genes: pbq:C3V37_00130 or cdf:CD630_23290 or jeh:EJN90_09355

6. D-Arabino-Hex-3-Ulose-6-Phosphate Isomerase (rxn16622_c), EC 5.3.1.27
   D-arabino-6-Phospho-hex-3-ulose ⇌ 6-O-phosphonato-beta-D-fructofuranose  (cytosol)
   Genes: ast:Asulf_00165 or mfv:Mfer_1158

7. Phosphoglucomutase (rxn34262_c), EC 5.4.2.2, 5.4.2.7
   Ribose 1-phosphate ⇌ alpha-D-Ribose 5-phosphate  (cytosol)
   Genes: cdc:CD196_1083 or cdf:CD630_27800 or cdf:CD630_15770 or salx:SALLE_v1c03860

8. 2-Deoxy-D-ribose 1-phosphate 1,5-phosphomutase (rxn01986_c), EC 5.4.2.7
   deoxyribose-1-phosphate ⇌ deoxyribose-5-phosphate  (cytosol)
   Genes: cdc:CD196_1083

9. Deoxyribokinase (rxn01987_c), EC 2.7.1.15
   ADP + H+ + deoxyribose-5-phosphate ⇌ Thyminose + ATP  (cytosol)
   Genes: cdc:CD196_0315 or pvl:AOB99_08105 or mbj:KQ51_01759

10. Ribokinase (rxn33469_c), EC 2.7.1.15
   D-Ribose + ATP ⇌ ADP + H+ + ribose-5-phosphate  (cytosol)
   Genes: cdc:CD196_0315 or pvl:AOB99_08105 or mbj:KQ51_01759

11. 5-phosphoribose isomerase (rxn38284_c), EC 5.3.1.6
   ribose-5-phosphate ⇌ D-Ribulose5-phosphate  (cytosol)
   Genes: cdf:CD630_34800 or hor:Hore_17930 or cdf:CD630_23200

12. Phosphogluconate Dehydrogenase (Decarboxylating) (rxn38009_c), EC 1.1.1.351, 1.1.1.44
   6-Phospho-D-gluconate + NADP ⇌ NADPH + CO2 + D-Ribulose5-phosphate  (cytosol)
   Genes: mkr:MKOR_00050

13. Erythrose-4-Phosphate Epimerase (rxn28146_c), EC 5.1.3.1
   D-Ribulose5-phosphate ⇌ D-Xylulose5-phosphate  (cytosol)
   Genes: cdf:CD630_23190 or ciu:G4D55_19145 or cdf:CD630_25750

14. 5-phosphoribose pyrophosphorylase (rxn38273_c), EC 2.7.6.1
   ATP + ribose-5-phosphate ⇌ AMP + H+ + PRPP  (cytosol)
   Genes: cdf:CD630_35140

15. ATP:(R)-glycerate 2-phosphotransferase (rxn27876_c), EC 2.7.1.-, 2.7.1.165, 2.7.1.31
   ATP + Glycerate ⇌ 2-Phospho-D-glycerate + ADP + H+  (cytosol)
   Genes: cdc:CD196_2876 or caer:CSV91_07250

16. ATP:2-dehydro-3-deoxy-D-gluconate 6-phosphotransferase (rxn15220_c), EC 2.7.1.45
   ATP + 2-keto-3-deoxygluconate ⇌ 2-Dehydro-3-deoxy-D-galactonate 6-phosphate + ADP + H+  (cytosol)
   Genes: cdf:CD630_36400

Genes: cdf:CD630_36260, str:Sterm_0677, cdc:CD196_1083, cdf:CD630_27800, cdf:CD630_15770, salx:SALLE_v1c03860, cdf:CD630_34800, hor:Hore_17930, cdf:CD630_23200, rfa:A3L23_04943, cdf:CD630_34590, cdf:CD630_23210, cdf:CD630_23220, cdf:CD630_34600, apv:Apar_0129, cdf:CD630_15020, cdc:CD196_0315, pvl:AOB99_08105, mbj:KQ51_01759, cdc:CD196_2876, caer:CSV91_07250, cdf:CD630_36400, pbq:C3V37_00130, cdf:CD630_23290, jeh:EJN90_09355, mkr:MKOR_00050, cdf:CD630_23190, ciu:G4D55_19145, cdf:CD630_25750, ast:Asulf_00165, mfv:Mfer_1158, cdf:CD630_35140